pcSecPichia (edkerk/pcSecYeastSpecies): genome-scale metabolic model of Komagataella phaffii GS115
File pcSecPichia.mat in the GitHub repository edkerk/pcSecYeastSpecies.

The model has 29026 reactions, 20195 metabolites and 1025 genes. Metabolites by compartment: cytoplasm 10488, endoplasmic reticulum 5425, Golgi 1584, mitochondrion 1142, nucleus 720, endoplasmic reticulum membrane 210, peroxisome 194, extracellular 186, vacuolar membrane 100, cell envelope 66, vacuole 55, Golgi membrane 24, mitochondrial membrane 1.
The model file names no subsystems; reactions are grouped by the subsystem or pathway that their identifiers have in BiGG, VMH, KEGG or MetaCyc, so a group may be only a fragment of its pathway.

Subsystems (reactions, genes):
- Reactions with no subsystem: 18061, 849
- Transport: 6203, 186
- Exchange and demand reactions: 4390, 0
- Transport, Mitochondrial: 79, 0
- Transport, extracellular: 68, 0
- Transport, Nuclear: 32, 0
- Transport, Peroxisomal: 27, 0
- Nucleotide Salvage Pathway: 17, 0
- Transport, Endoplasmic Reticular: 15, 0
- Valine, leucine, and isoleucine metabolism: 8, 0
- Arginine and proline metabolism: 7, 0
- Cofactor and Prosthetic Group Biosynthesis: 6, 0
- Tryptophan metabolism: 6, 0
- Alternate Carbon Metabolism: 5, 0
- Transport, Golgi Apparatus: 5, 0
- Ubiquinone Biosynthesis: 5, 0
- Transport, Vacuolar: 5, 0
- Folate Metabolism: 4, 0
- Lysine metabolism: 4, 0
- Histidine metabolism: 4, 0
- Thiamine metabolism: 3, 0
- Tyrosine, Tryptophan, and Phenylalanine Metabolism: 3, 0
- Sterol Metabolism: 3, 0
- Transport, mitochondria: 3, 0
- Propanoate metabolism: 2, 0
- Methylglyoxal Metabolism: 2, 0
- Threonine and Lysine Metabolism: 2, 0
- Galactose metabolism: 2, 0
- Pantothenate and CoA biosynthesis: 2, 0
- Riboflavin metabolism: 2, 0
- NAD Biosynthesis: 2, 0
- D-Alanine metabolism: 2, 0
- Methionine Metabolism: 2, 0
- Cysteine Metabolism: 2, 0
- Cholesterol metabolism: 2, 0
- Membrane Lipid Metabolism: 2, 0
- Pentose phosphate pathway: 2, 0
- Tyrosine metabolism: 2, 0
- Heme Biosynthesis: 2, 0
- Quinone Biosynthesis: 2, 0
- N-Glycan biosynthesis: 1, 0
- Other Amino Acid Metabolism: 1, 0
- Arabinose Metabolism: 1, 0
- Fatty acid biosynthesis: 1, 0
- Glycine and Serine Metabolism: 1, 0
- Glycine, serine and threonine metabolism: 1, 0
- Glyoxylate Biosynthesis: 1, 0
- NAD Metabolism: 1, 0
- Pentose and glucuronate interconversions: 1, 0
- Vitamin B6 metabolism: 1, 0
- Butanoate metabolism: 1, 0
- Urea cycle/amino group metabolism: 1, 0
- --: 1, 0
- Cell Envelope Biosynthesis: 1, 0
- Terpenoid backbone biosynthesis: 1, 0
- Transport of unknown mechanism: 1, 0
- TCA cycle: 1, 0
- Vitamins & Cofactor Biosynthesis: 1, 0
- Glyoxylate and dicarboxylate metabolism: 1, 0
- Valine, leucine and isoleucine degradation: 1, 0
- Glycosylphosphatidylinositol (GPI)-anchor biosynthesis: 1, 0
- Inositol Metabolism: 1, 0
- beta-Alanine metabolism: 1, 0
- Transport, Glycosomal: 1, 0
- Starch and sucrose metabolism: 1, 0
- Fatty acid oxidation, peroxisome: 1, 0
- NO3 transport: 1, 0
- Glutamate metabolism: 1, 0
- Biomass and maintenance functions: 1, 0
- Purine and Pyrimidine Biosynthesis: 1, 0
- Fructose and mannose metabolism: 1, 0

Biomass reaction Biomass composition (g/g): 45 H2O + 45 ATP + 0.062 Lipids + 0.120213 Protein + 0.369 Carbohydrates + 0.066 RNA + 0.0013 DNA + Cofactors and small molecules => 45 H+ + 45 Phosphate + 45 ADP + Biomass

Biomass reaction Biomass composition 80:20 (g/g): 104.7 H2O + 104.7 ATP + 0.088 Lipids + 0.349 Protein + 0.359 Carbohydrates + 0.05 RNA + 0.001 DNA + Cofactors and small molecules => 104.7 H+ + 104.7 Phosphate + 104.7 ADP + Biomass